Omega-3 fatty acid metabolism in Homo sapiens
Subsystem of blankName (saracardoso/Metabolic_Models), a genome-scale metabolic model of Homo sapiens. It holds 75 reactions and 53 genes.

reaction | equation | compartment | EC | gene rule | PMID
MAR02472 | H+ + linolenoyl-CoA + NADPH + O2 → (6Z,9Z,12Z,15Z)-octadecatetraenoyl-CoA + 2 H2O + NADP+ | cytosol | 1.14.19.- | FADS2 or FADS1 or FADS3 | -
MAR02475 | (6Z,9Z,12Z,15Z)-octadecatetraenoyl-CoA + H+ + malonyl-CoA → 3-keto-eicosa-8,11,14,17-all-cis-tetraenoyl-CoA + CO2 + CoA | cytosol | 2.3.1.199 | ELOVL5 or ELOVL1 or ELOVL4 or ELOVL3 or ELOVL7 or ELOVL6 or ELOVL2 | 10970790, 10970790
MAR02478 | 3-keto-eicosa-8,11,14,17-all-cis-tetraenoyl-CoA + H+ + NADPH → 3(S)-hydroxy-all-cis-8,11,14,17-eicosatetraenoyl-CoA + NADP+ | cytosol | 1.1.1.330 | HSD17B12 | 10970790, 10970790
MAR02480 | 3(S)-hydroxy-all-cis-8,11,14,17-eicosatetraenoyl-CoA → eicosa-(2E,8Z,11Z,14Z,17Z)-pentaenoyl-CoA + H2O | cytosol | 4.2.1.134 | HACD3 or HIGD2A or HACD1 or HACD4 or HACD2 | 10970790, 10970790
MAR02482 | eicosa-(2E,8Z,11Z,14Z,17Z)-pentaenoyl-CoA + H+ + NADPH → (8Z,11Z,14Z,17Z)-eicosatetraenoyl-CoA + NADP+ | cytosol | 1.3.1.93 | TECR or TECRL | 10970790, 10970790
MAR02484 | (8Z,11Z,14Z,17Z)-eicosatetraenoyl-CoA + H+ + NADPH + O2 → (5Z,8Z,11Z,14Z,17Z)-eicosapentaenoyl-CoA + 2 H2O + NADP+ | cytosol | 1.14.19.- | FADS2 or FADS1 or FADS3 | -
MAR02486 | (5Z,8Z,11Z,14Z,17Z)-eicosapentaenoyl-CoA + H+ + malonyl-CoA → 3-oxo-docosa-7,10,13,16,19-all-cis-pentaenoyl-CoA + CO2 + CoA | cytosol | 2.3.1.199 | ELOVL5 or ELOVL1 or ELOVL4 or ELOVL3 or ELOVL7 or ELOVL6 or ELOVL2 | 10970790, 10970790
MAR02489 | 3-oxo-docosa-7,10,13,16,19-all-cis-pentaenoyl-CoA + H+ + NADPH → 3(S)-hydroxy-docosa-7,10,13,16,19-all-cis-pentaenoyl-CoA + NADP+ | cytosol | 1.1.1.330 | HSD17B12 | 10970790, 10970790
MAR02491 | 3(S)-hydroxy-docosa-7,10,13,16,19-all-cis-pentaenoyl-CoA → 2-trans-7,10,13,16,19-all-cis-docosahexaenoyl-CoA + H2O | cytosol | 4.2.1.134 | HACD3 or HIGD2A or HACD1 or HACD4 or HACD2 | 10970790, 10970790
MAR02493 | 2-trans-7,10,13,16,19-all-cis-docosahexaenoyl-CoA + H+ + NADPH → (7Z,10Z,13Z,16Z,19Z)-docosapentaenoyl-CoA + NADP+ | cytosol | 1.3.1.93 | TECR or TECRL | 10970790, 10970790
MAR02495 | (7Z,10Z,13Z,16Z,19Z)-docosapentaenoyl-CoA + H+ + NADPH + O2 → (4Z,7Z,10Z,13Z,16Z,19Z)-docosahexaenoyl-CoA + 2 H2O + NADP+ | cytosol | - | - | - Closed in the default model.
MAR02497 | (7Z,10Z,13Z,16Z,19Z)-docosapentaenoyl-CoA + H+ + malonyl-CoA → 3-oxo-tetracosa-9,12,15,18,21-all-cis-pentaenoyl-CoA + CO2 + CoA | cytosol | 2.3.1.199 | ELOVL5 or ELOVL1 or ELOVL4 or ELOVL3 or ELOVL7 or ELOVL6 or ELOVL2 | 10970790, 10970790 Closed in the default model.
MAR02499 | 3-oxo-tetracosa-9,12,15,18,21-all-cis-pentaenoyl-CoA + H+ + NADPH → 3(S)-hydroxy-tetracosa-9,12,15,18,21-all-cis-pentaenoyl-CoA + NADP+ | cytosol | 1.1.1.330 | HSD17B12 | 10970790, 10970790
MAR02501 | 3(S)-hydroxy-tetracosa-9,12,15,18,21-all-cis-pentaenoyl-CoA → 2-trans-9,12,15,18,21-all-cis-tetracosahexaenoyl-CoA + H2O | cytosol | 4.2.1.134 | HACD3 or HIGD2A or HACD1 or HACD4 or HACD2 | 10970790, 10970790
MAR02503 | 2-trans-9,12,15,18,21-all-cis-tetracosahexaenoyl-CoA + H+ + NADPH → (9Z,12Z,15Z,18Z,21Z)-tetracosapentaenoyl-CoA + NADP+ | cytosol | 1.3.1.93 | TECR or TECRL | 10970790, 10970790
MAR02505 | (9Z,12Z,15Z,18Z,21Z)-tetracosapentaenoyl-CoA + H+ + NADH + O2 → (6Z,9Z,12Z,15Z,18Z,21Z)-tetracosahexaenoyl-CoA + 2 H2O + NAD+ | cytosol | 1.14.19.3 | FADS2 or FADS1 or FADS3 | -
MAR02515 | (8Z,11Z,14Z,17Z)-eicosatetraenoyl-CoA + H+ + malonyl-CoA → 3-oxo-docosa-10,13,16,19-all-cis-tetraenoyl-CoA + CO2 + CoA | cytosol | 2.3.1.199 | ELOVL5 or ELOVL1 or ELOVL4 or ELOVL3 or ELOVL7 or ELOVL6 or ELOVL2 | 10970790, 10970790
MAR02516 | 3-oxo-docosa-10,13,16,19-all-cis-tetraenoyl-CoA + H+ + NADPH → 3(S)-hydroxy-docosa-10,13,16,19-all-cis-tetraenoyl-CoA + NADP+ | cytosol | 1.1.1.330 | HSD17B12 | 10970790, 10970790
MAR02518 | 3(S)-hydroxy-docosa-10,13,16,19-all-cis-tetraenoyl-CoA → H2O + trans,cis,cis,cis,cis-2,10,13,16,19-docosapentaenoyl-CoA | cytosol | 4.2.1.134 | HACD3 or HIGD2A or HACD1 or HACD4 or HACD2 | 10970790, 10970790
MAR02520 | H+ + NADPH + trans,cis,cis,cis,cis-2,10,13,16,19-docosapentaenoyl-CoA → 10,13,16,19-docosatetraenoyl-CoA + NADP+ | cytosol | 1.3.1.93 | TECR or TECRL | 10970790, 10970790
MAR02522 | 10,13,16,19-docosatetraenoyl-CoA + H+ + malonyl-CoA → 3-oxo-tetracosa-12,15,18,21-all-cis-tetraenoyl-CoA + CO2 + CoA | cytosol | 2.3.1.199 | ELOVL5 or ELOVL1 or ELOVL4 or ELOVL3 or ELOVL7 or ELOVL6 or ELOVL2 | 10970790, 10970790
MAR02524 | 3-oxo-tetracosa-12,15,18,21-all-cis-tetraenoyl-CoA + H+ + NADPH → 3(S)-hydroxy-tetracosa-12,15,18,21-all-cis-tetraenoyl-CoA + NADP+ | cytosol | 1.1.1.330 | HSD17B12 | 10970790, 10970790
MAR02526 | 3(S)-hydroxy-tetracosa-12,15,18,21-all-cis-tetraenoyl-CoA → H2O + trans,cis,cis,cis,cis-2,12,15,18,21-tetracosapentaenoyl-CoA | cytosol | 4.2.1.134 | HACD3 or HIGD2A or HACD1 or HACD4 or HACD2 | 10970790, 10970790
MAR02528 | H+ + NADPH + trans,cis,cis,cis,cis-2,12,15,18,21-tetracosapentaenoyl-CoA → 12,15,18,21-tetracosatetraenoyl-CoA + NADP+ | cytosol | 1.3.1.93 | TECR or TECRL | 10970790, 10970790
MAR02510 | (6Z,9Z,12Z,15Z,18Z,21Z)-tetracosahexaenoyl-CoA + O2 → delta2-THA-CoA + H2O2 | peroxisome | 1.3.3.6 | ACOX3 or ACOX1 | 11734209, 11734209
MAR02511 | delta2-THA-CoA + H2O → 3-hydroxy-THA-CoA | peroxisome | 4.2.1.17 | HADHA and EHHADH and ECI1 and ECI2 | 11734209, 11734209
MAR02512 | 3-hydroxy-THA-CoA + NAD+ → 3-keto-THA-CoA + H+ + NADH | peroxisome | 1.1.1.35, 1.1.1.211 | ACAA1 and EHHADH and HSD17B4 | 11734209, 11734209
MAR02513 | 3-keto-THA-CoA + CoA → (4Z,7Z,10Z,13Z,16Z,19Z)-docosahexaenoyl-CoA + acetyl-CoA | peroxisome | 2.3.1.16 | ACAA1 and MYO5B | 11734209, 11734209
MAR02530 | H+ + linolenoyl-CoA + malonyl-CoA → 3-oxoeicosa-cis,cis,cis-11,14,17-trienoyl-CoA + CO2 + CoA | cytosol | 2.3.1.199 | ELOVL5 or ELOVL1 or ELOVL4 or ELOVL3 or ELOVL7 or ELOVL6 or ELOVL2 | 10970790, 10970790
MAR02533 | 3-oxoeicosa-cis,cis,cis-11,14,17-trienoyl-CoA + H+ + NADPH → (3S)-hydroxy-eicosa-cis,cis,cis-11,14,17-trienoyl-CoA + NADP+ | cytosol | 1.1.1.330 | HSD17B12 | 10970790, 10970790
MAR02535 | (3S)-hydroxy-eicosa-cis,cis,cis-11,14,17-trienoyl-CoA → H2O + trans,cis,cis,cis-2,11,14,17-eicosatetraenoyl-CoA | cytosol | 4.2.1.134 | HACD3 or HIGD2A or HACD1 or HACD4 or HACD2 | 10970790, 10970790
MAR02537 | H+ + NADPH + trans,cis,cis,cis-2,11,14,17-eicosatetraenoyl-CoA → (11Z,14Z,17Z)-eicosatrienoyl-CoA + NADP+ | cytosol | 1.3.1.93 | TECR or TECRL | 10970790, 10970790
MAR02540 | (11Z,14Z,17Z)-eicosatrienoyl-CoA + H+ + malonyl-CoA → 3-oxo-docosa-13,16,19-all-cis-trienoyl-CoA + CO2 + CoA | cytosol | 2.3.1.199 | ELOVL5 or ELOVL1 or ELOVL4 or ELOVL3 or ELOVL7 or ELOVL6 or ELOVL2 | 10970790, 10970790
MAR02541 | 3-oxo-docosa-13,16,19-all-cis-trienoyl-CoA + H+ + NADPH → 3(S)-hydroxy-docosa-13,16,19-all-cis-trienoyl-CoA + NADP+ | cytosol | 1.1.1.330 | HSD17B12 | 10970790, 10970790
MAR02542 | 3(S)-hydroxy-docosa-13,16,19-all-cis-trienoyl-CoA → H2O + trans,cis,cis,cis-2,13,16,19-docosatetraenoyl-CoA | cytosol | 4.2.1.134 | HACD3 or HIGD2A or HACD1 or HACD4 or HACD2 | 10970790, 10970790
MAR02543 | H+ + NADPH + trans,cis,cis,cis-2,13,16,19-docosatetraenoyl-CoA → 13,16,19-docosatrienoyl-CoA + NADP+ | cytosol | 1.3.1.93 | TECR or TECRL | 10970790, 10970790
MAR02544 | EPA + O2 → 5(S)-HpEPE | cytosol | 1.13.11.34 | ALOX5 | 10617998
MAR02545 | 5(S)-HEPE + H2O ⇌ 5(S)-HpEPE + 2 H+ | cytosol | - | - | 6330066
MAR02549 | 5(S)-HpEPE ⇌ H2O + leukotriene A5 | cytosol | - | - | 8847485
MAR02550 | H2O + leukotriene A5 → 5,12-dihydroxy-(6E)-LTB5 | cytosol | - | - | 8847485
MAR02551 | H2O + leukotriene A5 ⇌ leukotriene B5 | cytosol | 3.3.2.6 | LTA4H | 6330066, 6096400
MAR02553 | H+ + leukotriene B5 + NADPH + O2 → 20-hydroxy-LTB5 + H2O + NADP+ | cytosol | 1.14.13.30 | CYP4F11 or CYP4F22 or CYP4F2 or CYP4F8 or CYP4F3 | 8847485
MAR02552 | GSH + leukotriene A5 ⇌ leukotriene C5 | cytosol | 4.4.1.20 | LTC4S | 6096400, 6330066
MAR02556 | H2O + leukotriene C5 ⇌ glutamate + leukotriene D5 | cytosol | 2.3.2.2 | GGT5 or GGT1 or GGTLC2 or GGT7 or GGT2P or GGT6 or GGTLC3 | 6096400, 6330066
MAR02546 | 5(S)-HEPE + NADP+ ⇌ 5-oxo-EPE + H+ + NADPH | cytosol | 1.1.1.184 | DHRS4 or CBR1 or CBR3 | 8847485
MAR02548 | 5(S)-HEPE + NADP+ ⇌ 5-oxo-EPE + H+ + NADPH | peroxisome | 1.1.1.184 | DHRS4 or CBR1 or CBR3 | 8847485
MAR02555 | H+ + leukotriene B5 + NADPH + O2 → 20-hydroxy-LTB5 + H2O + NADP+ | endoplasmic reticulum | 1.14.13.30 | CYP4F11 or CYP4F22 or CYP4F2 or CYP4F8 or CYP4F3 | 8847485
MAR02557 | EPA + O2 → 15(R)-HpEPE | cytosol | 1.14.99.1 | PTGS2 or PTGS1 | 11034610
MAR02558 | 15(R)-HpEPE → 15(S)-HpEPE | cytosol | - | - | -
MAR02559 | 15(S)-HEPE + H2O ⇌ 15(S)-HpEPE + 2 H+ | cytosol | - | - | 11034610
MAR02560 | 15(R)-HEPE + H2O ⇌ 15(R)-HpEPE + 2 H+ | cytosol | - | - | -
MAR02561 | 15(R)-HEPE + O2 → 5(S),6(S)-epoxy-15(R)-HEPE + H2O | cytosol | 1.13.11.34 | ALOX5 | -
MAR02562 | 5(S),6(S)-epoxy-15(R)-HEPE + H2O → 15-epi-lipoxin B5 | cytosol | 3.3.2.9, 3.3.2.10 | EPHX2 or EPHX1 | 11034610
MAR02563 | 5(S),6(S)-epoxy-15(R)-HEPE + H2O → 15-epi-lipoxin A5 | cytosol | 3.3.2.9, 3.3.2.10 | EPHX2 or EPHX1 | 11034610
MAR02565 | EPA + O2 → 5(S)-HpEPE | nucleus | 1.13.11.34 | ALOX5 | 10617998
MAR02566 | EPA + O2 → 15(R)-HpEPE | nucleus | 1.14.99.1 | PTGS2 or PTGS1 | 11034610
MAR02567 | 15(R)-HEPE + H2O ⇌ 15(R)-HpEPE + 2 H+ | nucleus | - | - | -
MAR02568 | 15(R)-HEPE + O2 → 5(S),6(S)-epoxy-15(R)-HEPE + H2O | nucleus | 1.13.11.34 | ALOX5 | 11034610
MAR02570 | EPA + O2 → 15(R)-HpEPE | endoplasmic reticulum | 1.14.99.1 | PTGS2 or PTGS1 | 11034610
MAR02571 | 15(R)-HEPE + H2O ⇌ 15(R)-HpEPE + 2 H+ | endoplasmic reticulum | - | - | -
MAR02572 | 15(R)-HEPE + O2 → 5(S),6(S)-epoxy-15(R)-HEPE + H2O | endoplasmic reticulum | 1.13.11.34 | ALOX5 | 11034610
MAR02573 | 5(S),6(S)-epoxy-15(R)-HEPE + H2O → 15-epi-lipoxin A5 | endoplasmic reticulum | 3.3.2.9, 3.3.2.10 | EPHX2 or EPHX1 | 11034610
MAR02574 | 5(S),6(S)-epoxy-15(R)-HEPE + H2O → 15-epi-lipoxin B5 | endoplasmic reticulum | 3.3.2.9, 3.3.2.10 | EPHX2 or EPHX1 | 11034610
MAR02576 | EPA + O2 → 15(R)-HpEPE | peroxisome | 1.14.99.1 | PTGS2 or PTGS1 | 11034610
MAR02577 | 15(R)-HEPE + H2O ⇌ 15(R)-HpEPE + 2 H+ | peroxisome | - | - | -
MAR02578 | 15(R)-HEPE + O2 → 5(S),6(S)-epoxy-15(R)-HEPE + H2O | peroxisome | 1.13.11.34 | ALOX5 | -
MAR02579 | 5(S),6(S)-epoxy-15(R)-HEPE + H2O → 15-epi-lipoxin A5 | peroxisome | 3.3.2.9, 3.3.2.10 | EPHX2 or EPHX1 | 11034610
MAR02580 | 5(S),6(S)-epoxy-15(R)-HEPE + H2O → 15-epi-lipoxin B5 | peroxisome | 3.3.2.9, 3.3.2.10 | EPHX2 or EPHX1 | 11034610
MAR02581 | EPA + H+ + NADPH + 2 O2 → H2O + NADP+ + PGH3 | cytosol | 1.14.99.1 | PTGS2 or PTGS1 or TBCB | -
MAR02583 | PGH3 ⇌ prostaglandin E3 | cytosol | 5.3.99.3 | PTGES3 or PTGES2 or PTGES | 12234478
MAR02582 | EPA + H+ + NADPH + 2 O2 → H2O + NADP+ + PGH3 | nucleus | 1.14.99.1 | PTGS2 or PTGS1 or TBCB | - Closed in the default model.
MAR02584 | PGH3 → prostaglandin E3 | nucleus | 5.3.99.3 | PTGES3 or PTGES2 or PTGES | 12234478 Closed in the default model.
MAR02586 | (18R)-HEPE + O2 → 5,6-epoxy,(18R)-HEPE + H2O | cytosol | 1.13.11.34 | ALOX5 | -
MAR02587 | 5,12,18R-TriHEPE ⇌ 5,6-epoxy,(18R)-HEPE + H2O | cytosol | - | - | 11034610
MAR02588 | (18R)-hydroxy-(5Z,8Z,11Z,14Z,16E)-eicosapentaenoic acid + O2 ⇌ 5,6-epoxy,(18R)-HEPE + H2O | cytosol | 1.13.11.34 | ALOX5 | 11034610

Genes: FADS2, FADS1, FADS3, ELOVL5, ELOVL1, ELOVL4, ELOVL3, ELOVL7, ELOVL6, ELOVL2, HSD17B12, HACD3, HIGD2A, HACD1, HACD4, HACD2, TECR, TECRL, ACOX3, ACOX1, HADHA, EHHADH, ECI1, ECI2, ACAA1, HSD17B4, MYO5B, ALOX5, DHRS4, CBR1, CBR3, LTA4H, LTC4S, CYP4F11, CYP4F22, CYP4F2, CYP4F8, CYP4F3, GGT5, GGT1, GGTLC2, GGT7, GGT2P, GGT6, GGTLC3, PTGS2, PTGS1, EPHX2, EPHX1, TBCB, PTGES3, PTGES2, PTGES